Lactobacillus plantarum strain I61 (Tjmoutinho/Lactobacillus): Phosphonate and phosphinate metabolism
Organism: Lactiplantibacillus plantarum
3 reactions and 3 genes.
The model file names no subsystems; reactions are grouped by the subsystem or pathway that their identifiers have in BiGG, VMH, KEGG or MetaCyc, so a group may be only a fragment of its pathway.

1. CTP:ethanolamine-phosphate cytidylyltransferase (rxn02961_c), EC 2.7.7.14
   CTP + Ciliatine <-> PPi + H+ + CMPciliatine  (cytosol)
   Genes: 1590_._324_._peg_._116

2. (2-Aminoethyl)phosphonate:pyruvate aminotransferase (rxn02900_c), EC 2.6.1.37
   Pyruvate + Ciliatine <-> L-Alanine + Phosphonoacetaldehyde  (cytosol)
   Genes: 1590_._324_._peg_._824

3. 2-Phosphonoacetaldehyde phosphonohydrolase (rxn00537_c), EC 3.11.1.1
   H2O + Phosphonoacetaldehyde -> Phosphate + H+ + Acetaldehyde  (cytosol)
   Genes: 1590_._324_._peg_._825

Genes: 1590_._324_._peg_._116, 1590_._324_._peg_._825, 1590_._324_._peg_._824